One subsystem of Path2Models BMID000000140854, a genome-scale metabolic model of Geobacter bemidjiensis (strain Bem / ATCC BAA-1014 / DSM 16622): 54 reactions and 50 genes.
The model assigns no subsystems; reactions are grouped by the KEGG pathway of their KEGG reaction, so a group may be only a fragment of its pathway. Arrows are two-way because the pipeline did not curate directions.

1. protoheme IX farnesyltransferase, EC 2.5.1.-
   H2O + heme b + Farnesyl diphosphate ⇌ diphosphate(3-) + ferroheme o  (intracellular)
   Genes: Gbem_0047

2. L-glutamate:tRNA(Glu) ligase (AMP-forming), EC 6.1.1.17, 6.1.1.24
   ATP + L-glutamate + tRNA(Glu) ⇌ diphosphate(3-) + AMP + L-glutamyl-tRNA(Glu)  (intracellular)
   Genes: Gbem_2279 or MetaCyc_GHFR_2331_MONOMER

3. L-glutamate-semialdehyde: NADP+ oxidoreductase(L-glutamyl-tRNA(Glu)-forming), EC 1.2.1.70
   H(+) + NADPH + L-glutamyl-tRNA(Glu) ⇌ (S)-4-amino-5-oxopentanoic acid zwitterion + NADP(+) + tRNA(Glu)  (intracellular)
   Genes: Gbem_0407 or MetaCyc_GHFR_409_MONOMER

4. (S)-4-Amino-5-oxopentanoate 4,5-aminomutase, EC 5.4.3.8
   5-aminolevulinate ⇌ (S)-4-amino-5-oxopentanoic acid zwitterion  (intracellular)
   Genes: Gbem_3927 or MetaCyc_GHFR_3993_MONOMER

5. magnesium-protoporphyrin-IX 13-monomethyl ester,NADPH:oxygen oxidoreductase (hydroxylating), EC 1.14.13.81
   H2O + NADP(+) + 131-hydroxy-magnesium-protoporphyrin IX 13-monomethyl ester ⇌ H(+) + dioxygen + NADPH + magnesium-protoporphyrin IX 13-monomethyl ester  (intracellular)
   Genes: Gbem_1165 or Gbem_3467

6. R06268
   H2O + an oxidized electron acceptor + magnesium-protoporphyrin IX 13-monomethyl ester ⇌ AH2 + 131-hydroxy-magnesium-protoporphyrin IX 13-monomethyl ester  (intracellular)
   Genes: Gbem_1165 or Gbem_3467

7. R06270
   AH2 + divinyl protochlorophyllide a ⇌ an oxidized electron acceptor + 131-oxo-magnesium-protoporphyrin IX 13-monomethyl ester  (intracellular)
   Genes: Gbem_1165 or Gbem_3467

8. R06269
   AH2 + 131-oxo-magnesium-protoporphyrin IX 13-monomethyl ester ⇌ an oxidized electron acceptor + 131-hydroxy-magnesium-protoporphyrin IX 13-monomethyl ester  (intracellular)
   Genes: Gbem_1165 or Gbem_3467

9. magnesium-protoporphyrin-IX 13-monomethyl ester,NADPH:oxygen oxidoreductase (hydroxylating), EC 1.14.13.81
   2 H2O + NADP(+) + 131-oxo-magnesium-protoporphyrin IX 13-monomethyl ester ⇌ H(+) + dioxygen + NADPH + 131-hydroxy-magnesium-protoporphyrin IX 13-monomethyl ester  (intracellular)
   Genes: Gbem_1165 or Gbem_3467

10. Fe(II):oxygen oxidoreductase, EC 1.16.3.1
   4 H(+) + 4 Fe(2+) + dioxygen ⇌ 4 Fe(3+) + 2 H2O  (intracellular)
   Genes: Gbem_2519

11. Coproporphyrinogen:oxygen oxidoreductase(decarboxylating), EC 1.3.3.3
   2 H(+) + dioxygen + coproporphyrinogen III(4-) ⇌ 2 CO(2) + 2 H2O + protoporphyrinogen(2-)  (intracellular)
   Genes: Gbem_3508

12. coproporphyrinogen-III:S-adenosyl-L-methionine oxidoreductase(decarboxylating), EC 1.3.99.22
   2 CO(2) + 2 5'-deoxyadenosine + protoporphyrinogen(2-) + 2 L-methionine zwitterion ⇌ 2 S-adenosyl-L-methionine + coproporphyrinogen III(4-)  (intracellular)
   Genes: Gbem_3508 or MetaCyc_GHFR_3575_MONOMER

13. S-adenosyl-L-methionine:uroporphyrin-III C-methyltransferase, EC 2.1.1.107
   H(+) + 2 S-adenosyl-L-homocysteine + dihydrosirohydrochlorin ⇌ 2 S-adenosyl-L-methionine + uroporphyrinogen III(8-)  (intracellular)
   Genes: Gbem_0409

14. S-adenosyl-L-methionine:cobalt-factor-II C20-methyltransferase, EC 2.1.1.151
   H(+) + S-adenosyl-L-homocysteine + cobalt-factor III ⇌ S-adenosyl-L-methionine + cobalt-sirohydrochlorin  (intracellular)
   Genes: Gbem_3542 or MetaCyc_GHFR_3609_MONOMER

15. cobalt-precorrin-4 methyltransferase, EC 2.1.1.133
   H(+) + S-adenosyl-L-homocysteine + cobalt-precorrin 5 ⇌ S-adenosyl-L-methionine + cobalt-precorrin 4  (intracellular)
   Genes: Gbem_3541

16. S-adenosyl-L-methionine:precorrin-4 C20-methyltransferase, EC 2.1.1.130
   H(+) + precorrin-3A(7-) + S-adenosyl-L-homocysteine ⇌ S-adenosyl-L-methionine + dihydrosirohydrochlorin  (intracellular)
   Genes: Gbem_3542

17. S-adenosyl-L-methionine:precorrin-4 C11 methyltransferase, EC 2.1.1.133
   H(+) + precorrin-5(8-) + S-adenosyl-L-homocysteine ⇌ precorrin-4(8-) + S-adenosyl-L-methionine  (intracellular)
   Genes: Gbem_3541 or MetaCyc_GHFR_3608_MONOMER

18. S-Adenosyl-L-methionine:1-precorrin-6Y C5,15-methyltransferase (C-12-decarboxylating), EC 2.1.1.132
   2 H(+) + CO(2) + precorrin-8X(7-) + 2 S-adenosyl-L-homocysteine ⇌ 2 S-adenosyl-L-methionine + precorrin-6B  (intracellular)
   Genes: Gbem_3543

19. S-adenosyl-L-methionine:cobalt-precorrin-5B (C1)-methyltransferase, EC 2.1.1.195
   2 H(+) + S-adenosyl-L-homocysteine + cobalt-precorrin-6A ⇌ S-adenosyl-L-methionine + Cobalt-precorrin 5B  (intracellular)
   Genes: Gbem_3544

20. cobalt-precorrin 5A acylhydrolase, EC 3.7.1.12
   H(+) + acetaldehyde + Cobalt-precorrin 5B ⇌ 2 H(+) + H2O + cobalt-precorrin 5  (intracellular)
   Genes: Gbem_3540

21. S-adenosyl-L-methionine:magnesium-protoporphyrin-IX O-methyltransferase, EC 2.1.1.11
   S-adenosyl-L-homocysteine + magnesium-protoporphyrin IX 13-monomethyl ester ⇌ S-adenosyl-L-methionine + Mg-protoporphyrin  (intracellular)

22. Magnesium-protoporphyrin IX chelatase, EC 6.6.1.1
   H2O + ATP + Mg(2+) + Protoporphyrin ⇌ 3 H(+) + ADP + phosphate + Mg-protoporphyrin  (intracellular)
   Genes: MetaCyc_GHFR_3754_MONOMER

23. S-Adenosyl-L-methionine:uroporphyrin-III C-methyltransferase, EC 1.3.1.76, 2.1.1.107
   H(+) + NADH(2-) + sirohydrochlorin ⇌ NAD(+) + dihydrosirohydrochlorin  (intracellular)
   Genes: Gbem_0405

24. sirohydrochlorin cobalt-lyase, EC 4.99.1.3
   H(+) + cobalt-sirohydrochlorin ⇌ Co(2+) + sirohydrochlorin  (intracellular)
   Genes: MetaCyc_GHFR_3613_MONOMER

25. hydrogenobyrinic-acid-a,c-diamide:cobalt cobalt-ligase (ADP-forming), EC 6.6.1.2
   H2O + ATP + Co(2+) + hydrogenobyrinate a,c-diamide ⇌ 3 H(+) + ADP + phosphate + cob(II)yrinic acid a,c diamide(4-)  (intracellular)

26. cobyrinate:L-glutamine amido-ligase (ADP-forming), EC 6.3.5.11
   2 H(+) + 2 ADP + 2 L-glutamate + 2 phosphate + cob(II)yrinic acid a,c diamide(4-) ⇌ cob(II)yrinate(6-) + 2 H2O + 2 ATP + 2 L-glutamine zwitterion  (intracellular)
   Genes: Gbem_3810

27. R05814, EC 5.4.1.2
   cob(II)yrinate(6-) ⇌ cobalt-precorrin-8X  (intracellular)
   Genes: Gbem_3545

28. R05224, EC 6.3.5.9
   2 H2O + 2 ATP + 2 L-glutamine zwitterion + hydrogenobyrinate ⇌ 2 H(+) + 2 ADP + 2 L-glutamate + 2 phosphate + hydrogenobyrinate a,c-diamide  (intracellular)
   Genes: Gbem_3810 or MetaCyc_GHFR_3878_MONOMER

29. R05225, EC 6.3.5.10
   4 H(+) + 4 ADP + adenosylcobyrate + 4 L-glutamate + 4 phosphate ⇌ adenosylcob(III)yrinate a,c-diamide + 4 H2O + 4 ATP + 4 L-glutamine zwitterion  (intracellular)
   Genes: Gbem_3539 or MetaCyc_GHFR_3606_MONOMER

30. ATP:cob(I)yrinic acid-a,c-diamide Cobeta-adenosyltransferase, EC 2.5.1.17
   H(+) + ATP + Cob(I)yrinate a,c diamide ⇌ adenosylcob(III)yrinate a,c-diamide + triphosphate(4-)  (intracellular)
   Genes: Gbem_2692 or Gbem_2828

31. ATP:cobinamide Cobeta-adenosyltransferase, EC 2.5.1.17
   H(+) + cob(I)inamide + ATP ⇌ triphosphate(4-) + adenosylcobinamide  (intracellular)
   Genes: Gbem_2692 or Gbem_2828

32. R05221, EC 2.7.1.156
   H(+) + ADP + adenosylcobinamide phosphate(1-) ⇌ ATP + adenosylcobinamide  (intracellular)
   Genes: Gbem_3814 or MetaCyc_GHFR_3882_MONOMER

33. R06558, EC 2.7.1.156
   H(+) + GTP + adenosylcobinamide ⇌ H(+) + GDP(2-) + adenosylcobinamide phosphate(1-)  (intracellular)
   Genes: Gbem_3814

34. R05222, EC 2.7.7.62
   H(+) + GTP + adenosylcobinamide phosphate(1-) ⇌ diphosphate(3-) + adenosylcobinamide-GDP  (intracellular)
   Genes: Gbem_3814 or MetaCyc_GHFR_3882_MONOMER

35. R05223, EC 2.7.8.26
   H(+) + GMP(3-) + adenosylcobalamin ⇌ adenosylcobinamide-GDP + alpha-ribazole  (intracellular)
   Genes: Gbem_3812 or MetaCyc_GHFR_3880_MONOMER

36. R04594, EC 3.1.3.73
   alpha-ribazole + phosphate ⇌ alpha-ribazole 5'-phosphate(2-) + H2O  (intracellular)
   Genes: Gbem_3811 or MetaCyc_GHFR_3879_MONOMER

37. Nicotinate-nucleotide:dimethylbenzimidazole phospho-D-ribosyltransferase, EC 2.4.2.21
   H(+) + alpha-ribazole 5'-phosphate(2-) + nicotinate ⇌ 5,6-dimethylbenzimidazole + nicotinate beta-D-ribonucleotide  (intracellular)
   Genes: Gbem_3813 or MetaCyc_GHFR_3881_MONOMER

38. adenosylcobyric acid:(R)-1-aminopropan-2-yl phosphate ligase, EC 6.3.1.10
   H(+) + ADP + adenosylcobinamide phosphate(1-) + phosphate ⇌ (R)-1-ammoniopropan-2-yl phosphate(1-) + ATP + adenosylcobyrate  (intracellular)
   Genes: Gbem_3538 or MetaCyc_GHFR_3605_MONOMER

39. adenosylcobyric acid:(R)-1-aminopropan-2-ol ligase (ADP-forming), EC 6.3.1.10
   H(+) + adenosylcobinamide + ADP + phosphate ⇌ (2R)-2-hydroxypropylammonium + ATP + adenosylcobyrate  (intracellular)
   Genes: Gbem_3538

40. adenosylcobinamide amidohydrolase, EC 3.5.1.90
   H2O + adenosylcobinamide ⇌ (2R)-2-hydroxypropylammonium + adenosylcobyrate  (intracellular)
   Genes: Gbem_3538

41. L-threonine-O-3-phosphate carboxy-lyase, EC 4.1.1.81
   H(+) + O-phosphonato-L-threonine(2-) ⇌ CO(2) + (R)-1-ammoniopropan-2-yl phosphate(1-)  (intracellular)
   Genes: Gbem_3537

42. Uroporphyrinogen-III carboxy-lyase, EC 4.1.1.37
   4 H(+) + uroporphyrinogen III(8-) ⇌ 4 CO(2) + coproporphyrinogen III(4-)  (intracellular)
   Genes: Gbem_0016 or MetaCyc_GHFR_15_MONOMER

43. Uroporphyrinogen I carboxy-lyase, EC 4.1.1.37
   4 H(+) + uroporphyrinogen I ⇌ 4 CO(2) + coproporphyrinogen I  (intracellular)
   Genes: Gbem_0016 or MetaCyc_GHFR_15_MONOMER

44. S-Adenosyl-L-methionine:uroporphyrin-III C-methyltransferase, EC 4.99.1.4
   H(+) + 2 H(+) + siroheme ⇌ Fe(2+) + sirohydrochlorin  (intracellular)
   Genes: Gbem_0405 or MetaCyc_GHFR_407_MONOMER

45. protoheme ferro-lyase (protoporphyrin-forming), EC 4.99.1.1
   2 H(+) + heme b ⇌ Fe(2+) + Protoporphyrin  (intracellular)
   Genes: Gbem_0039 or MetaCyc_GHFR_38_MONOMER

46. protoporphyrinogen-IX:oxygen oxidoreductase, EC 1.3.3.4
   3 hydrogen peroxide + Protoporphyrin ⇌ protoporphyrinogen(2-) + 3 dioxygen  (intracellular)

47. magnesium-protoporphyrin-IX 13-monomethyl ester,NADPH:oxygen oxidoreductase (hydroxylating), EC 1.14.13.81
   2 H2O + NADP(+) + divinyl protochlorophyllide a ⇌ H(+) + dioxygen + NADPH + 131-oxo-magnesium-protoporphyrin IX 13-monomethyl ester  (intracellular)
   Genes: Gbem_1165 or Gbem_3467

48. Hydroxymethylbilane hydro-lyase(cyclizing), EC 4.2.1.75
   H2O + uroporphyrinogen III(8-) ⇌ preuroporphyrinogen(8-)  (intracellular)
   Genes: Gbem_0409

49. porphobilinogen:(4-[2-carboxyethyl]-3-[carboxymethyl]pyrrol-2-yl)methyltransferase (hydrolysing), EC 2.5.1.61, 4.2.1.24, 4.3.1.8
   H2O + 4 porphobilinogen(1-) ⇌ 4 NH4(+) + preuroporphyrinogen(8-)  (intracellular)
   Genes: Gbem_0408

50. Chlorophyllide-a:NADP+ 7,8-oxidoreductase, EC 1.3.1.33
   H(+) + NADPH + monovinyl protochlorophyllide a ⇌ NADP(+) + chlorophyllide a  (intracellular)

51. ATP-dependent ferredoxin:protochlorophyllide-a 7,8-oxidoreductase, EC 1.3.7.7
   reduced ferredoxin + 2 ATP + chlorophyllide a ⇌ oxidized ferredoxin + 2 ADP + 2 phosphate + monovinyl protochlorophyllide a  (intracellular)

52. chlorophyllide-a:NADP+ oxidoreductase, EC 1.3.1.33, 1.3.1.75
   H(+) + NADPH + divinyl protochlorophyllide a ⇌ NADP(+) + monovinyl protochlorophyllide a  (intracellular)

53. 5-aminolevulinate hydro-lyase (adding 5-aminolevulinate and cyclizing; porphobilinogen-forming), EC 4.2.1.24
   H(+) + 2 H2O + porphobilinogen(1-) ⇌ 2 5-aminolevulinate  (intracellular)
   Genes: Gbem_0410 or MetaCyc_GHFR_412_MONOMER

54. Precorrin 8X 11,12-methylmutase, EC 5.4.1.2
   H(+) + precorrin-8X(7-) ⇌ hydrogenobyrinate  (intracellular)
   Genes: Gbem_3545 or MetaCyc_GHFR_3612_MONOMER

Subsystem: Porphyrin and chlorophyll metabolism